# Terpenoid backbone biosynthesis - Acinetobacter sp. 2019-01-05
KEGG pathway aczq00900
Organism: Acinetobacter sp. 2019-01-05 (Prokaryotes > Bacteria > other Gammaproteobacteria > Acinetobacter)
The steps and any description are KEGG's general ones. This genome's genes are matched to them by orthology.
Only part of this genome's gene assignments is listed here.
Class: Metabolism > Metabolism of terpenoids and polyketides

Terpenoids, also known as isoprenoids, are a large class of natural products consisting of isoprene (C5) units. There are two biosynthetic pathways, the mevalonate pathway and the non-mevalonate pathway or the MEP/DOXP pathway, for the terpenoid building blocks: isopentenyl diphosphate (IPP) and dimethylallyl diphosphate (DMAPP). The action of prenyltransferases then generates higher-order building blocks: geranyl diphosphate (GPP), farsenyl diphosphate (FPP), and geranylgeranyl diphosphate (GGPP), which are the precursors of monoterpenoids (C10), sesquiterpenoids (C15), and diterpenoids (C20), respectively. Condensation of these building blocks gives rise to the precursors of sterols (C30) and carotenoids (C40). The MEP/DOXP pathway is absent in higher animals and fungi, but in green plants the MEP/DOXP and mevalonate pathways co-exist in separate cellular compartments. The MEP/DOXP pathway, operating in the plastids, is responsible for the formation of essential oil monoterpenes and linalyl acetate, some sesquiterpenes, diterpenes, and carotenoids and phytol. The mevalonate pathway, operating in the cytosol, gives rise to triterpenes, sterols, and most sesquiterpenes.

Reactions
* 1-Deoxy-D-xylulose 5-phosphate => 2-C-Methyl-D-erythritol 4-phosphate. 2-C-Methyl-D-erythritol 4-phosphate + NADP+ <=> 1-Deoxy-D-xylulose 5-phosphate + NADPH + H+ (R05688, EC 1.1.1.267). Catalysed by 1-deoxy-D-xylulose-5-phosphate reductoisomerase: ispC (SC192_10950).
* 2-C-Methyl-D-erythritol 2,4-cyclodiphosphate => 1-Hydroxy-2-methyl-2-butenyl 4-diphosphate. 2-C-Methyl-D-erythritol 2,4-cyclodiphosphate + 2 Reduced ferredoxin <=> 1-Hydroxy-2-methyl-2-butenyl 4-diphosphate + H2O + 2 Oxidized ferredoxin (R08689, EC 1.17.7.1). Catalysed by (E)-4-hydroxy-3-methylbut-2-enyl-diphosphate synthase: ispG (SC192_15865).
* 2-C-Methyl-D-erythritol 2,4-cyclodiphosphate => 1-Hydroxy-2-methyl-2-butenyl 4-diphosphate. 1-Hydroxy-2-methyl-2-butenyl 4-diphosphate + H2O + Oxidized flavodoxin <=> 2-C-Methyl-D-erythritol 2,4-cyclodiphosphate + Reduced flavodoxin (R10859, EC 1.17.7.3). Catalysed by (E)-4-hydroxy-3-methylbut-2-enyl-diphosphate synthase: ispG.
* trans,trans-Farnesyl diphosphate => di-trans,poly-cis-Undecaprenyl diphosphate. trans,trans-Farnesyl diphosphate + 8 Isopentenyl diphosphate <=> di-trans,poly-cis-Undecaprenyl diphosphate + 8 Diphosphate (R06447, EC 2.5.1.31). Catalysed by undecaprenyl diphosphate synthase: uppS (SC192_10960).
* trans,trans-Farnesyl diphosphate => all-trans-Octaprenyl diphosphate. trans,trans-Farnesyl diphosphate + 5 Isopentenyl diphosphate <=> all-trans-Octaprenyl diphosphate + 5 Diphosphate (R09248, EC 2.5.1.90). Catalysed by octaprenyl-diphosphate synthase: sdsA (SC192_03730).
